Path2Models BMID000000140861: Purine metabolism
Organism: Synechocystis sp. PCC 6803 substr. GT-I
77 reactions and 100 genes.
The model assigns no subsystems; reactions are grouped by the KEGG pathway of their KEGG reaction, so a group may be only a fragment of its pathway. Arrows are two-way because the pipeline did not curate directions.

1. ATP:pyruvate 2-O-phosphotransferase, EC 2.7.1.40
   pyruvate + ATP ⇌ H(+) + ADP + phosphoenolpyruvate  (intracellular)
   Genes: SYNGTI_1000 or SYNGTI_2658 or SYNGTI_2024 or SYNGTI_2704 or MetaCyc_GJOT_2704_MONOMER or MetaCyc_GJOT_1012_MONOMER

2. GTP:pyruvate 2-O-phosphotransferase, EC 2.7.1.40
   H(+) + pyruvate + GTP ⇌ H(+) + GDP(2-) + phosphoenolpyruvate  (intracellular)
   Genes: SYNGTI_1000 or SYNGTI_2658 or SYNGTI_2024

3. 2'-Deoxyguanosine 5'-diphosphate:oxidized-thioredoxin 2'-oxidoreductase, EC 1.17.4.1
   thioredoxin + GDP(2-) ⇌ thioredoxin disulfide + H2O + dGDP  (intracellular)
   Genes: SYNGTI_1759 or SYNGTI_3145 or MetaCyc_GJOT_1782_MONOMER

4. ATP:dGMP phosphotransferase, EC 2.7.4.12, 2.7.4.8
   dGDP + ADP ⇌ ATP + dGMP(2-)  (intracellular)
   Genes: SYNGTI_0072

5. 2'-Deoxyguanosine 5'-monophosphate phosphohydrolase, EC 3.1.3.2, 3.1.3.31, 3.1.3.5, 3.1.3.6, 3.6.1.11
   H2O + dGMP(2-) ⇌ 2'-deoxyguanosine + phosphate  (intracellular)
   Genes: SYNGTI_0906 or SYNGTI_3121

6. dGTP triphosphohydrolase, EC 3.1.5.1
   H2O + dGTP(3-) ⇌ H(+) + triphosphate(4-) + 2'-deoxyguanosine  (intracellular)
   Genes: SYNGTI_2409 or MetaCyc_GJOT_2452_MONOMER

7. ATP:deoxyguanosine 5'-phosphotransferase, EC 2.7.1.113, 2.7.1.74
   H(+) + dGMP(2-) + ADP ⇌ ATP + 2'-deoxyguanosine  (intracellular)
   Genes: SYNGTI_0906 or SYNGTI_3121

8. 2'-Deoxyguanosine 5'-triphosphate diphosphohydrolase, EC 3.5.4.25, 3.6.1.-, 3.6.1.19, 3.6.1.23, 3.6.1.55, 3.6.1.56
   H2O + dGTP(3-) ⇌ H(+) + diphosphate(3-) + dGMP(2-)  (intracellular)
   Genes: SYNGTI_0467 or SYNGTI_1960

9. 5-phosphoribosylamine:diphosphate phospho-alpha-D-ribosyltransferase (glutamate-amidating), EC 2.4.2.14
   H2O + L-glutamine zwitterion + 5-phosphoribosyl diphosphate ⇌ diphosphate(3-) + 5-phosphonato-D-ribosylaminium(1-) + L-glutamate  (intracellular)
   Genes: SYNGTI_2167 or MetaCyc_GJOT_2201_MONOMER

10. Xanthosine-5'-phosphate:L-glutamine amido-ligase (AMP-forming), EC 6.3.4.1, 6.3.5.2
   H2O + 5'-xanthylate(2-) + ATP + L-glutamine zwitterion ⇌ 2 H(+) + diphosphate(3-) + GMP(3-) + AMP + L-glutamate  (intracellular)
   Genes: SYNGTI_2244 or MetaCyc_GJOT_2285_MONOMER

11. 5'-Phosphoribosylformylglycinamide:L-glutamine amido-ligase (ADP-forming), EC 6.3.5.3
   H2O + ATP + L-glutamine zwitterion + N(2)-formyl-N(1)-(5-phospho-D-ribosyl)glycinamide(2-) ⇌ H(+) + 2-(Formamido)-N1-(5-prime-phosphoribosyl)acetamidine + ADP + L-glutamate + phosphate  (intracellular)
   Genes: SYNGTI_0068 or SYNGTI_2635 or SYNGTI_2636 or MetaCyc_GJOT_2682_MONOMER or MetaCyc_GJOT_67_MONOMER or MetaCyc_GJOT_2681_MONOMER

12. 2-(Formamido)-N1-(5-phosphoribosyl)acetamidine cyclo-ligase (ADP-forming), EC 6.3.3.1
   H(+) + ATP + 2-(Formamido)-N1-(5-prime-phosphoribosyl)acetamidine ⇌ H(+) + 5-amino-1-(5-phosphonato-D-ribosyl)imidazol-3-ium + ADP + phosphate  (intracellular)
   Genes: SYNGTI_2558 or MetaCyc_GJOT_2604_MONOMER

13. 5-amino-1-(5-phospho-D-ribosyl)imidazole:carbon-dioxide ligase (ADP-forming), EC 6.3.4.18
   2 H(+) + 5-carboxylatoamino-1-(5-O-phosphonato-D-ribosyl)imidazole(3-) + ADP + phosphate ⇌ ATP + 5-amino-1-(5-phosphonato-D-ribosyl)imidazol-3-ium + bicarbonate  (intracellular)
   Genes: SYNGTI_3137 or MetaCyc_GJOT_3195_MONOMER

14. 1-(5-phospho-D-ribosyl)-5-amino-4-imidazolecarboxylate carboxy-lyase, EC 4.1.1.21
   2 H(+) + 5-amino-1-(5-phosphonato-D-ribosyl)imidazole-4-carboxylate ⇌ CO(2) + 5-amino-1-(5-phosphonato-D-ribosyl)imidazol-3-ium  (intracellular)
   Genes: MetaCyc_GJOT_2933_MONOMER or MetaCyc_GJOT_3195_MONOMER

15. Urea amidohydrolase, EC 3.5.1.5
   2 H(+) + urea + H2O ⇌ CO(2) + 2 NH4(+)  (intracellular)
   Genes: SYNGTI_0507 or SYNGTI_1274 or SYNGTI_1911 or MetaCyc_GJOT_513_MONOMER or MetaCyc_GJOT_1289_MONOMER or MetaCyc_GJOT_1938_MONOMER

16. ATP:carbamate phosphotransferase, EC 2.7.2.2
   2 H(+) + carbamoyl phosphate(2-) + ADP ⇌ CO(2) + NH4(+) + ATP  (intracellular)
   Genes: SYNGTI_3146 or MetaCyc_GJOT_3204_MONOMER

17. Xanthosine-5'-phosphate:ammonia ligase (AMP-forming), EC 6.3.4.1, 6.3.5.2
   2 H(+) + diphosphate(3-) + GMP(3-) + AMP ⇌ NH4(+) + 5'-xanthylate(2-) + ATP  (intracellular)
   Genes: SYNGTI_2244 or MetaCyc_GJOT_2285_MONOMER

18. IMP:NAD+ oxidoreductase, EC 1.1.1.205
   H(+) + NADH(2-) + 5'-xanthylate(2-) ⇌ IMP(2-) + H2O + NAD(+)  (intracellular)
   Genes: SYNGTI_1336 or MetaCyc_GJOT_1352_MONOMER

19. IMP:L-aspartate ligase (GDP-forming), EC 6.3.4.4
   H(+) + IMP(2-) + L-aspartate(1-) + GTP ⇌ 2 H(+) + GDP(2-) + N(6)-(1,2-dicarboxylatoethyl)-AMP(4-) + phosphate  (intracellular)
   Genes: SYNGTI_0744 or MetaCyc_GJOT_752_MONOMER

20. N6-(1,2-dicarboxyethyl)AMP AMP-lyase (fumarate-forming), EC 4.3.2.2
   AMP + fumarate(2-) ⇌ N(6)-(1,2-dicarboxylatoethyl)-AMP(4-)  (intracellular)
   Genes: SYNGTI_1909 or MetaCyc_GJOT_1936_MONOMER

21. ATP:GMP phosphotransferase, EC 2.7.4.8
   H(+) + GMP(3-) + ATP ⇌ GDP(2-) + ADP  (intracellular)
   Genes: SYNGTI_0072 or MetaCyc_GJOT_71_MONOMER

22. polyribonucleotide:phosphate guanylyltransferase, EC 2.7.7.8
   A 3'-phosphopolynucleotide + phosphate ⇌ GDP(2-) + A 3'-phosphopolynucleotide  (intracellular)
   Genes: SYNGTI_0083

23. polyribonucleotide:phosphate adenylyltransferase, EC 2.7.7.8
   A 3'-phosphopolynucleotide + phosphate ⇌ A 3'-phosphopolynucleotide + ADP  (intracellular)
   Genes: SYNGTI_0083

24. ATP:polynucleotide adenylyltransferase, EC 2.7.7.19, 2.7.7.48, 2.7.7.6
   ATP + A 3'-phosphopolynucleotide ⇌ diphosphate(3-) + A 3'-phosphopolynucleotide  (intracellular)
   Genes: SYNGTI_0751 or SYNGTI_0790 or SYNGTI_0791 or SYNGTI_1691 or SYNGTI_1872

25. GTP:RNA guanylyltransferase (DNA-directed), EC 2.7.7.48, 2.7.7.6
   A 3'-phosphopolynucleotide + GTP ⇌ diphosphate(3-) + A 3'-phosphopolynucleotide  (intracellular)
   Genes: SYNGTI_0751 or SYNGTI_0790 or SYNGTI_0791 or SYNGTI_1691 or SYNGTI_1872

26. Deoxyadenosine 5'-triphosphate:DNA deoxynucleotidyltransferase (DNA-directed), EC 2.7.7.7
   diphosphate(3-) + DNA ⇌ dATP + DNA  (intracellular)
   Genes: SYNGTI_0295 or SYNGTI_0667 or SYNGTI_0973 or SYNGTI_1914 or SYNGTI_2525 or SYNGTI_2784 or SYNGTI_3163

27. ATP:dADP phosphotransferase, EC 2.7.4.6
   ATP + dADP ⇌ dATP + ADP  (intracellular)
   Genes: SYNGTI_2024 or SYNGTI_1000 or SYNGTI_2658 or MetaCyc_GJOT_2053_MONOMER

28. dATP:pyruvate 2-O-phosphotransferase, EC 2.7.1.40
   pyruvate + dATP ⇌ H(+) + dADP + phosphoenolpyruvate  (intracellular)
   Genes: SYNGTI_1000 or SYNGTI_2658 or SYNGTI_2024

29. 2'-Deoxyadenosine 5'-diphosphate:oxidized-thioredoxin 2'-oxidoreductase, EC 1.17.4.1
   thioredoxin + ADP ⇌ thioredoxin disulfide + H2O + dADP  (intracellular)
   Genes: SYNGTI_1759 or SYNGTI_3145 or MetaCyc_GJOT_1782_MONOMER

30. ATP:dAMP phosphotransferase, EC 2.7.4.11, 2.7.4.3
   dADP + ADP ⇌ ATP + dAMP  (intracellular)
   Genes: SYNGTI_0065 or SYNGTI_0756

31. 2'-Deoxyadenosine 5'-monophosphate phosphohydrolase, EC 3.1.3.5
   H2O + dAMP ⇌ 2'-deoxyadenosine + phosphate  (intracellular)
   Genes: SYNGTI_0906 or SYNGTI_3121

32. ATP:deoxyadenosine 5'-phosphotransferase, EC 2.7.1.74, 2.7.1.76
   H(+) + dAMP + ADP ⇌ ATP + 2'-deoxyadenosine  (intracellular)
   Genes: SYNGTI_0906 or SYNGTI_3121

33. dGTP:pyruvate 2-O-phosphotransferase, EC 2.7.1.40
   pyruvate + dGTP(3-) ⇌ H(+) + dGDP + phosphoenolpyruvate  (intracellular)
   Genes: SYNGTI_1000 or SYNGTI_2658 or SYNGTI_2024

34. ATP:dGDP phosphotransferase, EC 2.7.4.6
   H(+) + ATP + dGDP ⇌ dGTP(3-) + ADP  (intracellular)
   Genes: SYNGTI_2024 or SYNGTI_1000 or SYNGTI_2658 or MetaCyc_GJOT_2053_MONOMER

35. Deoxyguanosine 5'-triphosphate:DNA deoxynucleotidyltransferase (DNA-directed), EC 2.7.7.7
   diphosphate(3-) + DNA ⇌ dGTP(3-) + DNA  (intracellular)
   Genes: SYNGTI_0295 or SYNGTI_0667 or SYNGTI_0973 or SYNGTI_1914 or SYNGTI_2525 or SYNGTI_2784 or SYNGTI_3163

36. AMP:diphosphate phospho-D-ribosyltransferase, EC 2.4.2.7, 2.4.2.8
   adenine + 5-phosphoribosyl diphosphate ⇌ diphosphate(3-) + AMP  (intracellular)
   Genes: SYNGTI_1425 or MetaCyc_GJOT_1442_MONOMER

37. ATP:sulfate adenylyltransferase, EC 2.7.7.4
   H(+) + ATP + sulfate ⇌ diphosphate(3-) + adenosine 5'-phosphosulfate  (intracellular)
   Genes: SYNGTI_1760 or MetaCyc_GJOT_1783_MONOMER

38. APS:ATP adenylyltransferase, EC 2.7.7.53
   P(1),P(4)-bis(5'-adenosyl) tetraphosphate(4-) + sulfate ⇌ adenosine 5'-phosphosulfate + ATP  (intracellular)
   Genes: SYNGTI_2861

39. ATP:adenylylsulfate 3'-phosphotransferase, EC 2.7.1.25
   H(+) + 3'-phosphoadenosine-5'-phosphosulfate + ADP ⇌ adenosine 5'-phosphosulfate + ATP  (intracellular)
   Genes: SYNGTI_0381 or SYNGTI_2898 or MetaCyc_GJOT_386_MONOMER

40. Inosine 5'-triphosphate pyrophosphohydrolase, EC 3.6.1.-, 3.6.1.19, 3.6.1.8
   H2O + ITP(3-) ⇌ H(+) + diphosphate(3-) + IMP(2-)  (intracellular)
   Genes: SYNGTI_0467 or SYNGTI_1960

41. Inosine 5'-monophosphate phosphohydrolase, EC 3.1.3.1, 3.1.3.31, 3.1.3.5
   inosine + phosphate ⇌ IMP(2-) + H2O  (intracellular)
   Genes: SYNGTI_0906 or SYNGTI_3121

42. IMP 1,2-hydrolase (decyclizing), EC 2.1.2.3, 3.5.4.10
   IMP(2-) + H2O ⇌ 5-formamido-1-(5-phospho-D-ribosyl)imidazole-4-carboxamide(2-)  (intracellular)
   Genes: SYNGTI_3154 or MetaCyc_GJOT_3212_MONOMER

43. 10-Formyltetrahydrofolate:5'-phosphoribosyl-5-amino-4-imidazolecarboxamide formyltransferase, EC 2.1.2.3
   10-formyltetrahydrofolate(2-) + 5-amino-1-(5-phospho-D-ribosyl)imidazole-4-carboxamide(2-) ⇌ 5-formamido-1-(5-phospho-D-ribosyl)imidazole-4-carboxamide(2-) + (6S)-5,6,7,8-tetrahydrofolate  (intracellular)
   Genes: SYNGTI_3154 or SYNGTI_1227 or SYNGTI_2348 or MetaCyc_GJOT_3212_MONOMER

44. 5-formaminoimidazole-4-carboxamide-1-beta-D-ribofuranosyl 5'-monophosphate synthetase, EC 6.3.4.-
   ATP + 5-amino-1-(5-phospho-D-ribosyl)imidazole-4-carboxamide(2-) + formate ⇌ 5-formamido-1-(5-phospho-D-ribosyl)imidazole-4-carboxamide(2-) + ADP + phosphate  (intracellular)
   Genes: SYNGTI_3154

45. 10-Formyltetrahydrofolate:5'-phosphoribosylglycinamide formyltransferase, EC 2.1.2.2
   H(+) + N(2)-formyl-N(1)-(5-phospho-D-ribosyl)glycinamide(2-) + (6S)-5,6,7,8-tetrahydrofolate ⇌ 10-formyltetrahydrofolate(2-) + N(1)-(5-phospho-D-ribosyl)glycinamide(1-)  (intracellular)
   Genes: SYNGTI_1227 or SYNGTI_2348 or SYNGTI_3154 or MetaCyc_GJOT_2390_MONOMER

46. 5-Phospho-D-ribosylamine:glycine ligase (ADP-forming), EC 6.3.4.13
   H(+) + N(1)-(5-phospho-D-ribosyl)glycinamide(1-) + ADP + phosphate ⇌ glycine + ATP + 5-phosphonato-D-ribosylaminium(1-)  (intracellular)
   Genes: SYNGTI_1751 or MetaCyc_GJOT_1774_MONOMER

47. GTP diphosphohydrolase (diphosphate-forming), EC 3.5.4.25, 3.6.1.19, 3.6.1.55, 3.6.1.8, 3.6.1.9
   H2O + GTP ⇌ H(+) + diphosphate(3-) + GMP(3-)  (intracellular)
   Genes: SYNGTI_0467 or SYNGTI_1960

48. Guanosine 5'-monophosphate phosphohydrolase, EC 3.1.3.1, 3.1.3.2, 3.1.3.25, 3.1.3.31, 3.1.3.5, 3.1.3.6, 3.6.1.11
   guanosine + phosphate ⇌ GMP(3-) + H2O  (intracellular)
   Genes: SYNGTI_0906 or SYNGTI_3121

49. GMP:diphosphate 5-phospho-alpha-D-ribosyltransferase, EC 2.4.2.22, 2.4.2.7, 2.4.2.8
   guanine + 5-phosphoribosyl diphosphate ⇌ diphosphate(3-) + GMP(3-)  (intracellular)
   Genes: SYNGTI_1425

50. XTP pyrophosphohydrolase, EC 3.6.1.-, 3.6.1.19
   H(+) + diphosphate(3-) + 5'-xanthylate(2-) ⇌ XTP(3-) + H2O  (intracellular)
   Genes: SYNGTI_0467 or SYNGTI_1960

51. 2'-Deoxyinosine-5'-triphosphate pyrophosphohydrolase, EC 3.6.1.-, 3.6.1.19
   dITP + H2O ⇌ H(+) + diphosphate(3-) + dIMP  (intracellular)
   Genes: SYNGTI_0467 or SYNGTI_1960

52. 1-(5'-Phosphoribosyl)-5-amino-4-imidazolecarboxamide:pyrophosphate phosphoribosyltransferase, EC 2.4.2.7
   5-phosphoribosyl diphosphate + 5-amino-4-imidazolecarboxyamide ⇌ diphosphate(3-) + 5-amino-1-(5-phospho-D-ribosyl)imidazole-4-carboxamide(2-)  (intracellular)
   Genes: SYNGTI_1425

53. 1-(5'-Phosphoribosyl)-5-amino-4-(N-succinocarboxamide)-imidazole AMP-lyase, EC 4.3.2.2
   (2S)-2-[5-amino-1-(5-O-phosphonato-beta-D-ribosyl)imidazole-4-carboxamido]succinate ⇌ 5-amino-1-(5-phospho-D-ribosyl)imidazole-4-carboxamide(2-) + fumarate(2-)  (intracellular)
   Genes: SYNGTI_1909 or MetaCyc_GJOT_1936_MONOMER

54. ATP diphosphate-lyase (cyclizing; 3',5'-cyclic-AMP-forming), EC 4.6.1.1
   ATP ⇌ diphosphate(3-) + 3',5'-cyclic AMP(1-)  (intracellular)
   Genes: MetaCyc_GJOT_398_MONOMER or MetaCyc_GJOT_1265_MONOMER or MetaCyc_GJOT_1320_MONOMER

55. guanosine-3',5'-bis(diphosphate) 3'-diphosphohydrolase, EC 3.1.7.2
   H(+) + guanosine 3',5'-bis(diphosphate) + H2O ⇌ diphosphate(3-) + GDP(2-)  (intracellular)
   Genes: MetaCyc_GJOT_1521_MONOMER

56. ATP:GDP phosphotransferase, EC 2.7.4.6, 2.7.4.8
   H(+) + GTP + ADP ⇌ ATP + GDP(2-)  (intracellular)
   Genes: SYNGTI_2024 or SYNGTI_1000 or SYNGTI_2658 or MetaCyc_GJOT_2053_MONOMER

57. GTP phosphohydrolase, EC 3.6.1.15, 3.6.1.3, 3.6.1.5, 3.6.5.-, 3.6.5.1, 3.6.5.2, 3.6.5.3, 3.6.5.4, 3.6.5.5, 3.6.5.6, 3.6.5.n1
   H(+) + H2O + GTP ⇌ H(+) + GDP(2-) + phosphate  (intracellular)
   Genes: MetaCyc_GJOT_1769_MONOMER or MetaCyc_GJOT_377_MONOMER

58. Xanthosine 5'-phosphate phosphohydrolase, EC 3.1.3.5
   H2O + 5'-xanthylate(2-) ⇌ xanthosine + phosphate  (intracellular)
   Genes: SYNGTI_0906 or SYNGTI_3121

59. ATP:D-ribose-5-phosphate diphosphotransferase, EC 2.7.6.1
   H(+) + AMP + 5-phosphoribosyl diphosphate ⇌ ATP + D-ribose 5-phosphate  (intracellular)
   Genes: SYNGTI_2641 or MetaCyc_GJOT_2687_MONOMER

60. D-Ribose 1,5-phosphomutase, EC 5.4.2.2, 5.4.2.7
   alpha-D-ribose 1-phosphate(2-) ⇌ D-ribose 5-phosphate  (intracellular)
   Genes: SYNGTI_3052

61. ADP-ribose ribophosphohydrolase, EC 3.6.1.-, 3.6.1.13, 3.6.1.21, 3.6.1.53
   H2O + ADP-D-ribose ⇌ 2 H(+) + AMP + D-ribose 5-phosphate  (intracellular)
   Genes: SYNGTI_0070

62. 1-(5-Phosphoribosyl)-5-amino-4-carboxyimidazole:L-aspartate ligase (ADP-forming), EC 6.3.2.6
   H(+) + (2S)-2-[5-amino-1-(5-O-phosphonato-beta-D-ribosyl)imidazole-4-carboxamido]succinate + ADP + phosphate ⇌ ATP + L-aspartate(1-) + 5-amino-1-(5-phosphonato-D-ribosyl)imidazole-4-carboxylate  (intracellular)
   Genes: SYNGTI_0937 or MetaCyc_GJOT_947_MONOMER

63. 5-carboxyamino-1-(5-phospho-D-ribosyl)imidazole carboxymutase, EC 5.4.99.18
   5-amino-1-(5-phosphonato-D-ribosyl)imidazole-4-carboxylate ⇌ 5-carboxylatoamino-1-(5-O-phosphonato-D-ribosyl)imidazole(3-)  (intracellular)
   Genes: SYNGTI_2884 or MetaCyc_GJOT_2933_MONOMER

64. ATP:ADP phosphatransferase, EC 2.4.2.12, 2.7.4.6, 3.6.4.10
   ATP + ADP ⇌ ATP + ADP  (intracellular)
   Genes: SYNGTI_2024 or SYNGTI_1000 or SYNGTI_2658

65. ATP:AMP phosphotransferase, EC 2.7.4.3
   AMP + ATP ⇌ 2 ADP  (intracellular)
   Genes: SYNGTI_0065 or SYNGTI_0756 or MetaCyc_GJOT_64_MONOMER or MetaCyc_GJOT_764_MONOMER

66. ATP:IDP phosphotransferase, EC 2.7.4.6
   H(+) + ATP + IDP ⇌ ITP(3-) + ADP  (intracellular)
   Genes: SYNGTI_2024

67. guanosine 3'-diphosphate 5'-triphosphate 5'-phosphohydrolase, EC 3.6.1.11, 3.6.1.40
   2 H(+) + guanosine 3',5'-bis(diphosphate) + phosphate ⇌ H(+) + guanosine 3'-diphosphate 5'-triphosphate + H2O  (intracellular)
   Genes: SYNGTI_3074 or MetaCyc_GJOT_3132_MONOMER

68. ATP:GTP 3'-diphosphotransferase, EC 2.7.6.5
   H(+) + AMP + guanosine 3'-diphosphate 5'-triphosphate ⇌ ATP + GTP  (intracellular)
   Genes: SYNGTI_1503 or MetaCyc_GJOT_1521_MONOMER

69. ATP:dIDP phosphotransferase, EC 2.7.4.6
   dIDP + ATP ⇌ dITP + ADP  (intracellular)
   Genes: SYNGTI_2024

70. ADP:ATP adenylyltransferase, EC 2.7.7.53
   H(+) + ATP + ADP ⇌ P(1),P(4)-bis(5'-adenosyl) tetraphosphate(4-) + phosphate  (intracellular)
   Genes: SYNGTI_2861 or MetaCyc_GJOT_2908_MONOMER

71. ATP:adenosine 5'-phosphotransferase, EC 2.7.1.20, 2.7.1.74
   H(+) + AMP + ADP ⇌ adenosine + ATP  (intracellular)
   Genes: SYNGTI_0906 or SYNGTI_3121

72. Adenosine 5'-monophosphate phosphohydrolase, EC 3.1.3.1, 3.1.3.2, 3.1.3.31, 3.1.3.5, 3.1.3.6, 3.6.1.11, 3.6.1.5, 3.6.1.9
   adenosine + phosphate ⇌ AMP + H2O  (intracellular)
   Genes: SYNGTI_0906 or SYNGTI_3121

73. Adenosine:phosphate alpha-D-ribosyltransferase, EC 2.4.2.1, 2.4.2.28
   adenosine + phosphate ⇌ adenine + alpha-D-ribose 1-phosphate(2-)  (intracellular)

74. guanosine:phosphate alpha-D-ribosyltransferase, EC 2.4.2.1, 2.4.2.15
   guanine + alpha-D-ribose 1-phosphate(2-) ⇌ guanosine + phosphate  (intracellular)

75. ATP phosphohydrolase, EC 3.6.3.6
   H2O + ATP ⇌ H(+) + ADP + phosphate  (intracellular)
   Genes: MetaCyc_GJOT_734_MONOMER or MetaCyc_GJOT_2375_MONOMER or MetaCyc_GJOT_2790_MONOMER or MetaCyc_GJOT_941_MONOMER

76. Carbamoyl-phosphate:oxamate carbamoyltransferase, EC 2.1.3.5
   oxalurate + phosphate ⇌ carbamoyl phosphate(2-) + oxamate  (intracellular)

77. (S)-Ureidoglycolate:NADP+ oxidoreductase, EC 1.1.1.154
   H(+) + oxalurate + NADPH ⇌ (-)-ureidoglycolate + NADP(+)  (intracellular)